One subsystem of Mergem of iABA974 (mergem v1.1.0) (AzizBenA/iABA974_SoF1_GEM), a genome-scale metabolic model of an organism or community that the file does not name: 5 reactions and 3 genes.
The model file names no subsystems; reactions are grouped by the subsystem or pathway that their identifiers have in BiGG, VMH, KEGG or MetaCyc, so a group may be only a fragment of its pathway.

1. E N-acetyl-L,L-diaminopimelate aminotransferase, EC 2.6.1.-
   L-Glutamate + N-Acetyl-L-2-amino-6-oxopimelate ⇌ 2-Oxoglutarate + N6-Acetyl-LL-2,6-diaminoheptanedioate  (cytosol)
   Genes: AAFOLC_05205

2. AACT, EC 2.3.3.14, 4.1.3.21
   Acetyl-CoA + 2-Oxoglutarate + H2O + 2 H+ ⇌ CoA + 2 Hydroxybutane 1 2 4 tricarboxylate C7H7O7  (cytosol)
   Genes: AAFOLC_06685

3. HCITI, EC 4.2.1.114
   2 Hydroxybutane 1 2 4 tricarboxylate C7H7O7 ⇌ Homoisocitrate C7H7O7  (cytosol)

4. HICITD, EC 1.1.1.286, 1.1.1.87, 1.1.1.42
   Homoisocitrate C7H7O7 + NAD+ ⇌ 2 Oxoadipate + CO2 + 3 H+ + NADH  (cytosol)
   Genes: AAFOLC_06685

5. Dihydrodipicolinate reductase (NADH) reversible, EC 1.3.1.26
   2,3-Dihydrodipicolinate + H+ + NADH → NAD+ + 2,3,4,5-Tetrahydrodipicolinate  (cytosol)
   Genes: AAFOLC_05785

Genes: AAFOLC_06685, AAFOLC_05205, AAFOLC_05785

Subsystem: Lysine biosynthesis